Vitamins and Cofactor Biosynthesis in an organism or community that the file does not name
Subsystem of 1234 (emmaatlls/git_repository_emma), a genome-scale metabolic model of an organism or community that the file does not name. It holds 6 reactions and 4 genes.
The model file names no subsystems; reactions are grouped by the subsystem or pathway that their identifiers have in BiGG, VMH, KEGG or MetaCyc, so a group may be only a fragment of its pathway.

- CoA + H2O → 2 H+ + Pantetheine 4'-phosphate + Adenosine 3',5'-bisphosphate in the cytosol. Acyl Carrier Protein Synthase (EC 3.6.1.-), encoded by ECPGAH_03232.
- Adenosyl-cobyric acid + 1-Aminopropan-2-ol + ATP → Adenosyl cobinamide + ADP + H+ + Phosphate in the cytosol. Adenosylcobinamide-phosphate synthase (EC 6.3.1.10), encoded by ECPGAH_01867 or ECPGAH_01868.
- Adenosyl-cobyric acid + D-1-Aminopropan-2-ol O-phosphate + ATP → Adenosyl cobinamide phosphate + ADP + H+ + Phosphate in the cytosol. Adenosylcobinamide-phosphate synthase (EC 6.3.1.10), encoded by ECPGAH_01867 or ECPGAH_01868.
- 4-Amino-5-hydroxymethyl-2-methylpyrimidine + CTP → 4-Amino-2-methyl-5-phosphomethylpyrimidine + CDP + H+ in the cytosol. Hydroxymethylpyrimidine kinase (CTP), encoded by ECPGAH_02797.
- 4-Amino-5-hydroxymethyl-2-methylpyrimidine + UTP → 4-Amino-2-methyl-5-phosphomethylpyrimidine + H+ + UDP in the cytosol. Hydroxymethylpyrimidine kinase (UTP), encoded by ECPGAH_02797.
- 4-Amino-5-hydroxymethyl-2-methylpyrimidine + GTP → 4-Amino-2-methyl-5-phosphomethylpyrimidine + GDP + H+ in the cytosol. Hydroxymethylpyrimidine kinase (GTP), encoded by ECPGAH_02797.